Cardiolipin Biosynthesis CL(18:1(9Z)/22:5(4Z,7Z,10Z,13Z,16Z)/18:0/18:2(9Z,12Z)) (PW217651)

Organism: Homo sapiens
Category: Metabolic

Description:
Cardiolipin (CL) is an important component of the inner mitochondrial membrane where it constitutes about 20% of the total lipid composition. It is essential for the optimal function of numerous enzymes that are involved in mitochondrial energy metabolism (Wikipedia). Cardiolipin biosynthesis occurs mainly in the mitochondria, but there also exists an alternative synthesis route for CDP-diacylglycerol that takes place in the endoplasmic reticulum. This second route may supplement this pathway. All membrane-localized enzymes are coloured dark green in the image. First, dihydroxyacetone phosphate (or glycerone phosphate) from glycolysis is used by the cytosolic enzyme glycerol-3-phosphate dehydrogenase [NAD(+)] to synthesize sn-glycerol 3-phosphate. Second, the mitochondrial outer membrane enzyme glycerol-3-phosphate acyltransferase esterifies an acyl-group to the sn-1 position of sn-glycerol 3-phosphate to form 1-acyl-sn-glycerol 3-phosphate (lysophosphatidic acid or LPA). Third, the enzyme 1-acyl-sn-glycerol-3-phosphate acyltransferase converts LPA into phosphatidic acid (PA or 1,2-diacyl-sn-glycerol 3-phosphate) by esterifying an acyl-group to the sn-2 position of the glycerol backbone. PA is then transferred to the inner mitochondrial membrane to continue cardiolipin synthesis. Fourth, magnesium-dependent phosphatidate cytidylyltransferase catalyzes the conversion of PA into CDP-diacylglycerol. Fifth, CDP-diacylglycerol--glycerol-3-phosphate 3-phosphatidyltransferase synthesizes phosphatidylglycerophosphate (PGP). Sixth, phosphatidylglycerophosphatase and protein-tyrosine phosphatase dephosphorylates PGP to form phosphatidylglycerol (PG). Last, cardiolipin synthase catalyzes the synthesis of cardiolipin by transferring a phosphatidyl group from a second CDP-diacylglycerol to PG. It requires a divalent metal cation cofactor.

Reactions among these elements:
1. Dihydroxyacetone phosphate + NADH => Glycerol 3-phosphate + NAD; enzyme: Glycerol-3-phosphate dehydrogenase [NAD(+)], cytoplasmic (GPD1)
2. Oleoyl-CoA + Glycerol 3-phosphate => Coenzyme A + LysoPA(18:1(9Z)/0:0); enzyme: Glycerol-3-phosphate acyltransferase (GPAM), glycerol-3-phosphate acyltransferase
3. LysoPA(18:1(9Z)/0:0) + Osbondoyl-CoA => PA(18:1(9Z)/22:5(4Z,7Z,10Z,13Z,16Z)) + Coenzyme A; enzyme: 1-Acyl-sn-glycerol-3-phosphate acyltransferase epsilon (AGPAT5)
4. Cytidine triphosphate + PA(18:1(9Z)/22:5(4Z,7Z,10Z,13Z,16Z)) => Pyrophosphate + CDP-DG(18:1(9Z)/22:5(4Z,7Z,10Z,13Z,16Z)); enzyme: Phosphatidate cytidylyltransferase 2 (CDS2)
5. CDP-DG(18:1(9Z)/22:5(4Z,7Z,10Z,13Z,16Z)) + Glycerol 3-phosphate => PGP(18:1(9Z)/22:5(4Z,7Z,10Z,13Z,16Z)) + Cytidine monophosphate; enzyme: CDP-diacylglycerol--glycerol-3-phosphate 3-phosphatidyltransferase, mitochondrial (PGS1)

Proteins:
Glycerol-3-phosphate dehydrogenase [NAD(+)], cytoplasmic (GPD1, P21695); 1-Acyl-sn-glycerol-3-phosphate acyltransferase epsilon (AGPAT5, Q9NUQ2); Phosphatidate cytidylyltransferase 2 (CDS2, O95674); CDP-diacylglycerol--glycerol-3-phosphate 3-phosphatidyltransferase, mitochondrial (PGS1, Q32NB8); Phosphatidylglycerophosphatase and protein-tyrosine phosphatase 1 (PTPMT1, Q8WUK0); Cardiolipin synthase (CRLS1, Q9UJA2); Glycerol-3-phosphate acyltransferase

Genes in the diagram:
GPAM

Metabolites:
CDP-DG(18:0/18:2(9Z,12Z)); CDP-DG(18:1(9Z)/22:5(4Z,7Z,10Z,13Z,16Z)); Coenzyme A; Cytidine monophosphate; Cytidine triphosphate; Dihydroxyacetone phosphate; Glycerol 3-phosphate; Hydrogen Ion; LysoPA(18:1(9Z)/0:0); NAD; NADH; Oleoyl-CoA; Osbondoyl-CoA; PA(18:1(9Z)/22:5(4Z,7Z,10Z,13Z,16Z)); PG(16:0/16:0); PGP(18:1(9Z)/22:5(4Z,7Z,10Z,13Z,16Z)); Phosphate; Pyrophosphate; Water

References:
PMID 16678169, PMID 21173190, PMID 22409430, PMID 18238778, PMID 16460752